One carbon pool by folate in an organism or community that the file does not name
Subsystem of acAMD-2_SEED_model (celawson87/reverseEcology), a genome-scale metabolic model of an organism or community that the file does not name. It holds 3 reactions and 2 genes.
The model file names no subsystems; reactions are grouped by the subsystem or pathway that their identifiers have in BiGG, VMH, KEGG or MetaCyc, so a group may be only a fragment of its pathway.

1. 5,10-methylenetetrahydrofolate:NADP+ oxidoreductase (rxn00907_c0), EC 1.5.1.5
   NADP + 5-10-Methylenetetrahydrofolate <=> 5-10-Methenyltetrahydrofolate + NADPH  (cytosol_0)
   Genes: kb|g.261678.CDS.657 and kb|g.261678.CDS.657

2. 5,10-Methenyltetrahydrofolate 5-hydrolase(decyclizing) (rxn01211_c0), EC 3.5.4.9
   H2O + 5-10-Methenyltetrahydrofolate <=> 10-Formyltetrahydrofolate + H+  (cytosol_0)
   Genes: kb|g.261678.CDS.657 and kb|g.261678.CDS.657

3. 5-Formyltetrahydrofolate cyclo-ligase (ADP-forming) (rxn01653_c0), EC 6.3.3.2
   ATP + 5-Formyltetrahydrofolate => 5-10-Methenyltetrahydrofolate + Phosphate + ADP  (cytosol_0)
   Genes: kb|g.261678.CDS.425